Organism: Homo sapiens
Category: Metabolite Pathway / Metabolic

Summary:
A triglyceride (TG, triacylglycerol, TAG, or triacylglyceride) is an ester derived from glycerol and three fatty acids. Triglycerides are the main constituents of body fat in humans and other animals, as well as vegetable fat. They are also present in the blood to enable the bidirectional transference of adipose fat and blood glucose from the liver, and are a major component of human skin oils. (Wikipedia) De novo biosynthesis of triglycerides is also known as the phosphatidic acid pathway, and it is mainly associated with the liver and adipose tissue. All membrane-localized enzymes are coloured dark green in the image. First, dihydroxyacetone phosphate (or glycerone phosphate) from glycolysis is used by the cytosolic enzyme glycerol-3-phosphate dehydrogenase [NAD(+)] to synthesize sn-glycerol 3-phosphate. Second, the mitochondrial outer membrane enzyme glycerol-3-phosphate acyltransferase esterifies an acyl-group to the sn-1 position of sn-glycerol 3-phosphate to form 1-acyl-sn-glycerol 3-phosphate (lysophosphatidic acid or LPA). The next three steps are localized to the endoplasmic reticulum membrane. The enzyme 1-acyl-sn-glycerol-3-phosphate acyltransferase converts LPA into phosphatidic acid (1,2-diacyl-sn-glycerol 3-phosphate) by esterifying an acyl-group to the sn-2 position of the glycerol backbone. Next, magnesium-dependent phosphatidate phosphatase catalyzes the conversion of phosphatidic acid into diacylglycerol. Last, the enzyme diacylglycerol O-acyltransferase synthesizes triacylglycerol from diacylglycerol and a fatty acyl-CoA.

Steps:
1. NADH + Dihydroxyacetone phosphate + Hydrogen Ion => NAD + Glycerol 3-phosphate; enzyme: Glycerol-3-phosphate dehydrogenase [NAD(+)], cytoplasmic (GPD1)
2. Palmitoleyl-CoA + Glycerol 3-phosphate => Coenzyme A + LPA(16:1(9Z)/0:0); enzyme: Glycerol-3-phosphate acyltransferase 1, mitochondrial (GPAM)
3. LPA(16:1(9Z)/0:0) + Oleoyl-CoA => Coenzyme A + PA(16:1(9Z)/18:1(9Z)); enzyme: 1-acyl-sn-glycerol-3-phosphate acyltransferase alpha (AGPAT1)
4. PA(16:1(9Z)/18:1(9Z)) + Water => DG(16:1(9Z)/18:1(9Z)/0:0) + Phosphate; enzyme: Phosphatidate phosphatase LPIN1 (LPIN1)
5. DG(16:1(9Z)/18:1(9Z)/0:0) + cis-Vaccenoyl-CoA => Coenzyme A + TG(16:1(9Z)/18:1(9Z)/18:1(11Z)); enzyme: Diacylglycerol O-acyltransferase 1 (DGAT1)

Linked pathways:
Glycolysis via Dihydroxyacetone phosphate

Proteins:
Glycerol-3-phosphate acyltransferase 1, mitochondrial (GPAM, Q9HCL2); Glycerol-3-phosphate dehydrogenase [NAD(+)], cytoplasmic (GPD1, P21695); 1-acyl-sn-glycerol-3-phosphate acyltransferase alpha (AGPAT1, Q99943); Diacylglycerol O-acyltransferase 1 (DGAT1, O75907); Phosphatidate phosphatase LPIN1 (LPIN1, Q14693)

Metabolites:
Coenzyme A; DG(16:1(9Z)/18:1(9Z)/0:0); Dihydroxyacetone phosphate; Glycerol 3-phosphate; Hydrogen Ion; LPA(16:1(9Z)/0:0); NAD; NADH; Oleoyl-CoA; PA(16:1(9Z)/18:1(9Z)); Palmitoleyl-CoA; Phosphate; TG(16:1(9Z)/18:1(9Z)/18:1(11Z)); Water; cis-Vaccenoyl-CoA

References:
PMID 18238778, PMID 21873652, PMID 16214399, PMID 8944226, PMID 24549054, PMID 7772607, PMID 14702039, PMID 17974005

Pathway: De Novo Triacylglycerol Biosynthesis TG(16:1(9Z)/18:1(9Z)/18:1(11Z)) (SMP0021353, PW022228)